One subsystem of SRR9220459.asm1 (Gibbons-Lab/2021_microbiome_course_data), a genome-scale metabolic model of an organism or community that the file does not name: 51 reactions and 41 genes.
The model file names no subsystems; reactions are grouped by the subsystem or pathway that their identifiers have in BiGG, VMH, KEGG or MetaCyc, so a group may be only a fragment of its pathway.

reaction | equation | compartment | EC | gene rule | PMID
L arabinitol transport via passive diffusion | L Arabinitol [extracellular space] ⇌ L Arabinitol [cytosol] | several | - | - | -
Acetaldehyde reversible transport | Acetaldehyde [extracellular space] ⇌ Acetaldehyde [cytosol] | several | - | none (spontaneous) | -
N-acetyl-D-mannosamine transport via PTS | N-Acetyl-D-mannosamine [extracellular space] + Phosphoenolpyruvate [cytosol] → N-Acetyl-D-mannosamine 6-phosphate [cytosol] + Pyruvate [cytosol] | several | - | k141_381_33 or (k141_306_17 and k141_442_47) | -
N-acetylneuraminate proton symport | N-Acetylneuraminate [extracellular space] + H+ [extracellular space] → N-Acetylneuraminate [cytosol] + H+ [cytosol] | several | - | k141_241_21 | -
L alanine reversible transport via proton symport | L-Alanine [extracellular space] + H+ [extracellular space] → L-Alanine [cytosol] + H+ [cytosol] | several | - | k141_408_2 or k141_68_37 | -
Alanine-Sodium symporter | L-Alanine [extracellular space] + Sodium [extracellular space] → L-Alanine [cytosol] + Sodium [cytosol] | several | - | k141_408_2 or k141_454_54 or k141_68_37 | -
ARGtiDF | L-Arginine [extracellular space] ⇌ L-Arginine [cytosol] | several | - | k141_127_4 | -
L-asparagine transport in via sodium symport | L-Asparagine [extracellular space] + Sodium [extracellular space] → L-Asparagine [cytosol] + Sodium [cytosol] | several | - | k141_454_54 | -
Biotin uptake | Biotin [extracellular space] + H+ [extracellular space] → Biotin [cytosol] + H+ [cytosol] | several | - | k141_397_14 | -
Benzoate transport (diffusion) | Benzoate [extracellular space] ⇌ Benzoate [cytosol] | several | - | none (spontaneous) | -
CAATPS | ATP [cytosol] + 2 Calcium [cytosol] + H2O [cytosol] → ADP [cytosol] + 2 Calcium [extracellular space] + H+ [extracellular space] + Phosphate [cytosol] | several | - | k141_121_5 or k141_61_131 | -
CO2 transporter via diffusion | CO2 [extracellular space] ⇌ CO2 [cytosol] | several | - | none (spontaneous) | -
Deoxycytidine transport in via proton symport | Deoxycytidine [extracellular space] + H+ [extracellular space] → Deoxycytidine [cytosol] + H+ [cytosol] | several | - | - | -
Deoxyribose transport via ABC system | ATP [cytosol] + Deoxyribose [extracellular space] + H2O [cytosol] → ADP [cytosol] + Deoxyribose [cytosol] + H+ [cytosol] + Phosphate [cytosol] | several | - | k141_422_87 and k141_422_88 and k141_422_89 and k141_422_90 | -
Ethanolamine transport via diffusion  extracellular | Ethanolamine [extracellular space] ⇌ Ethanolamine [cytosol] | several | - | - | -
Iron  II  transport | Fe2+ [extracellular space] → Fe2+ [cytosol] | several | - | k141_300_2 or k141_344_74 or k141_350_6 or k141_350_7 or k141_350_8 or k141_356_16 | -
Transport of N-Formimidoyl-L-Glutamate | N-Formimidoyl-L-glutamate [cytosol] ⇌ N-Formimidoyl-L-glutamate [extracellular space] | several | - | - | -
Formate transport via diffusion | Formate [cytosol] → Formate [extracellular space] | several | - | k141_468_7 | -
Fructose transport via PEP:Pyr PTS (f6p generating) | D-Fructose [extracellular space] + Phosphoenolpyruvate [cytosol] → D-Fructose 6-phosphate [cytosol] + Pyruvate [cytosol] | several | - | k141_175_33 or k141_68_35 or (k141_175_31 and k141_175_32) or (k141_175_31 and k141_175_32 and k141_175_33) | -
Fumarate transport via proton symport (2 H) | Fumarate [extracellular space] + 2 H+ [extracellular space] → Fumarate [cytosol] + 2 H+ [cytosol] | several | - | k141_404_7 | -
Glycoaldehydye reversible transport | Glycolaldehyde [extracellular space] ⇌ Glycolaldehyde [cytosol] | several | - | - | -
Glycolate transport via diffusion | Glycolate [extracellular space] ⇌ Glycolate [cytosol] | several | - | - | -
Glycine reversible transport via proton symport | Glycine [extracellular space] + H+ [extracellular space] → Glycine [cytosol] + H+ [cytosol] | several | - | k141_127_4 or k141_68_37 | -
Glycine transport via sodium symport | Glycine [extracellular space] + Sodium [extracellular space] → Glycine [cytosol] + Sodium [cytosol] | several | - | k141_454_54 or k141_68_37 | -
Guanine transport | Guanine [extracellular space] ⇌ Guanine [cytosol] | several | - | k141_158_21 | -
Guanine reversible transport via proton symport | Guanine [extracellular space] + H+ [extracellular space] → Guanine [cytosol] + H+ [cytosol] | several | - | k141_215_2 | -
H2O transport via diffusion | H2O [extracellular space] ⇌ H2O [cytosol] | several | - | none (spontaneous) | -
Hypoxanthine reversible transport via proton symport | H+ [extracellular space] + Hypoxanthine [extracellular space] → H+ [cytosol] + Hypoxanthine [cytosol] | several | - | k141_215_2 | -
Potassium reversible transport  via proton symport | H+ [extracellular space] + Potassium [extracellular space] → H+ [cytosol] + Potassium [cytosol] | several | - | k141_141_23 or k141_344_60 or (k141_141_24 and k141_344_60) | -
LYStiDF | L-Lysine [extracellular space] ⇌ L-Lysine [cytosol] | several | - | k141_127_4 | -
Maltotetraose transport via ABC system | ATP [cytosol] + H2O [cytosol] + Maltotetraose [extracellular space] → ADP [cytosol] + H+ [cytosol] + Maltotetraose [cytosol] + Phosphate [cytosol] | several | 3.6.3 | k141_197_8 and k141_300_4 | -
Maltose transport in via proton symport | H+ [extracellular space] + Maltose [extracellular space] → H+ [cytosol] + Maltose [cytosol] | several | - | k141_241_21 | -
Malate transport via proton symport (2 H) | 2 H+ [extracellular space] + L-Malate [extracellular space] → 2 H+ [cytosol] + L-Malate [cytosol] | several | - | k141_404_7 | -
D mannose transport in via proton symport | H+ [extracellular space] + D-Mannose [extracellular space] → H+ [cytosol] + D-Mannose [cytosol] | several | - | k141_241_21 | -
Nicotinic acid transport | Nicotinate [extracellular space] ⇌ Nicotinate [cytosol] | several | - | k141_127_14 | -
Sodium proton antiporter  HNA is 11 | H+ [extracellular space] + Sodium [cytosol] → H+ [cytosol] + Sodium [extracellular space] | several | - | k141_40_4 | -
Nicotinamide acid uptake | Nicotinamide [extracellular space] ⇌ Nicotinamide [cytosol] | several | - | - | -
Ammonia reversible transport | Ammonium [extracellular space] ⇌ Ammonium [cytosol] | several | - | k141_262_14 | -
Octadecenoate  n C181  transport in via uniport | Octadecenoate (n-C18:1) [extracellular space] ⇌ Octadecenoate (n-C18:1) [cytosol] | several | - | - | -
Heme transport | Protoheme [extracellular space] ⇌ Protoheme [cytosol] | several | - | - | -
L proline reversible transport via proton symport | H+ [extracellular space] + L-Proline [extracellular space] → H+ [cytosol] + L-Proline [cytosol] | several | - | k141_284_29 | -
Na+/Proline-L symporter | Sodium [extracellular space] + L-Proline [extracellular space] → Sodium [cytosol] + L-Proline [cytosol] | several | - | k141_284_29 | -
Spermidine transport in via proton antiport | H+ [extracellular space] + Spermidine [cytosol] → H+ [cytosol] + Spermidine [extracellular space] | several | - | - | -
Succinate transport via proton symport | H+ [extracellular space] + Succinate [extracellular space] → H+ [cytosol] + Succinate [cytosol] | several | - | k141_404_7 | -
Sucrose transport in via proton symport | H+ [extracellular space] + Sucrose [extracellular space] → H+ [cytosol] + Sucrose [cytosol] | several | - | k141_241_21 | -
Thymine reversible transport via facilated diffusion | Thymine [extracellular space] ⇌ Thymine [cytosol] | several | - | k141_158_21 | -
Uracil transport via facilated diffusion | Uracil [extracellular space] ⇌ Uracil [cytosol] | several | - | k141_158_21 or k141_272_12 | -
Urea transport via facilitate diffusion | Urea [extracellular space] ⇌ Urea [cytosol] | several | - | k141_46_41 | -
D xylose reversible transport | D-Xylose [extracellular space] ⇌ D-Xylose [cytosol] | several | - | k141_68_45 or (k141_175_31 and k141_175_33) | -
Ornithine transport via diffusion | Ornithine [extracellular space] ⇌ Ornithine [cytosol] | several | - | k141_127_4 | -
Putrescine/ornithine antiporter | Ornithine [cytosol] + Putrescine [extracellular space] ⇌ Ornithine [extracellular space] + Putrescine [cytosol] | several | - | k141_127_4 | -

Subsystem: Transport, extracellular